One subsystem of Path2Models BMID000000141609, a genome-scale metabolic model of Rhizobium loti (strain MAFF303099): 4 reactions and 4 genes.
The model assigns no subsystems; reactions are grouped by the KEGG pathway of their KEGG reaction, so a group may be only a fragment of its pathway. Arrows are two-way because the pipeline did not curate directions.

1. Digalactosylceramide galactohydrolase, EC 3.2.1.22
   H2O + lactosyl-N-acylsphingosine <=> D-galactosyl-N-acylsphingosine + D-galactopyranose  (intracellular)
   Genes: mlr6443 or mlr6450

2. Sulfatide sulfohydrolase, EC 3.1.6.1, 3.1.6.8
   2 H(+) + D-galactosyl-N-acylsphingosine + sulfate <=> galactosylceramide sulfate + H2O  (intracellular)
   Genes: mll5471

3. UDP-glucose:N-acylsphingosine D-glucosyltransferase, EC 2.4.1.80
   H(+) + UDP + beta-D-glucosyl-(1<->1)-ceramide <=> N-acylsphingosine + UDP-D-glucose(2-)  (intracellular)
   Genes: mlr5650

4. D-Glucosyl-N-acylsphingosine glucohydrolase, EC 3.2.1.45, 3.2.1.62
   H2O + beta-D-glucosyl-(1<->1)-ceramide <=> N-acylsphingosine + D-glucopyranose  (intracellular)
   Genes: mlr5650

Subsystem: Sphingolipid metabolism